blankName (saracardoso/Metabolic_Models): Glycosphingolipid metabolism
Organism: Homo sapiens
21 reactions and 78 genes.

reaction | equation | compartment | EC | gene rule | PMID
MAR00787 | glucosylceramide pool + H2O => ceramide pool + glucose | lysosome | 3.2.1.45 | GBA1 or SAPCD1 | - Closed in the default model.
MAR00794 | dehydroepiandrosterone sulfate + H2O => dehydroepiandrosterone + H+ + sulfate | cytosol | 3.1.6.2 | STS | -
MAR00797 | H2O + SM pool => ceramide pool + H+ + phosphocholine | lysosome | 3.1.4.12 | SMPD3 or SMPD2 or SMPD4 or SMPD1 or ENPP7 | - Closed in the default model.
MAR00808 | globoside + H2O => globotriaosylceramide + N-acetylgalactosamine | lysosome | 3.2.1.52 | HEXB or HEXD or HEXA | -
MAR00804 | globotriaosylceramide + H2O => galactose + LacCer pool | lysosome | 3.2.1.52 | HEXB or HEXD or HEXA | -
MAR00832 | GM1 + H2O => galactose + GM2 | lysosome | 3.2.1.23 | LCT and GLB1L and GLB1 and TMPPE | - Closed in the default model.
MAR00835 | GM2 + GM2A => GM2A-GM2 | lysosome | - | GM2A | -
MAR00836 | GM2A-GM2 + H2O => GM2A + GM3 + N-acetylgalactosamine | lysosome | 3.2.1.52 | HEXB or HEXD or HEXA | -
MAR00826 | GM3 + H2O => LacCer pool + N-acetylneuraminate | lysosome | 3.2.1.18 | NEU2 or NEU3 or NEU4 or NEU1 | - Closed in the default model.
MAR00914 | H2O + psychosine => galactose + sphingosine | lysosome | 3.2.1.46 | GALC | 8281145
MAR00919 | ceramide pool + UDP-galactose => D-galactosyl-N-acylsphingosine + H+ + UDP | cytosol | 2.4.1.45 | UGT8 | 9125199, 423891, 423891, 423891, 9125199, 9125199
MAR00924 | D-galactosyl-N-acylsphingosine + UDP-galactose => digalactosylceramide + H+ + UDP | cytosol | 2.4.1.- | GLT8D1 or B4GALT7 or PIGV or PIGB or POMGNT1 or B4GALT1 or UGGT2 or GALNTL5 or GALNT7 or B4GALT2 or A4GNT or B4GALT6 or PIGZ or GLT8D2 or B4GALT4 or GCNT7 or STT3A or UGGT1 or B4GALNT3 or PIGM or OGT or GBGT1 or B3GNT7 or B4GALT5 or B4GALT3 or B3GALT2 or B3GALNT2 or POGLUT1 or STT3B or B4GALNT2 or MGAT5B or B3GNT2 or B3GALT1 or FUT9 or POFUT3 or QTGAL or B3GNT4 or B3GNT5 or B3GNT8 or B3GNT3 or FUT7 or B4GALNT4 or B3GALT5 or B3GLCT or ALG1L1P or FUT4 or POFUT4 or B3GNT6 or GLT6D1 or MGAT4D or B3GNT9 or ALG1L2 | 7930586, 7930586, 7930586
MAR00920 | ceramide pool + UDP-galactose => D-galactosyl-N-acylsphingosine + H+ + UDP | Golgi apparatus | 2.4.1.45 | UGT8 | 9125199, 423891, 423891, 423891, 9125199, 9125199 Closed in the default model.
MAR00925 | D-galactosyl-N-acylsphingosine + UDP-galactose => digalactosylceramide + H+ + UDP | Golgi apparatus | 2.4.1.- | GLT8D1 or B4GALT7 or PIGV or PIGB or POMGNT1 or B4GALT1 or UGGT2 or GALNTL5 or GALNT7 or B4GALT2 or A4GNT or B4GALT6 or PIGZ or GLT8D2 or B4GALT4 or GCNT7 or STT3A or UGGT1 or B4GALNT3 or PIGM or OGT or GBGT1 or B3GNT7 or B4GALT5 or B4GALT3 or B3GALT2 or B3GALNT2 or POGLUT1 or STT3B or B4GALNT2 or MGAT5B or B3GNT2 or B3GALT1 or FUT9 or POFUT3 or QTGAL or B3GNT4 or B3GNT5 or B3GNT8 or B3GNT3 or FUT7 or B4GALNT4 or B3GALT5 or B3GLCT or ALG1L1P or FUT4 or POFUT4 or B3GNT6 or GLT6D1 or MGAT4D or B3GNT9 or ALG1L2 | 7930586, 7930586, 7930586 Closed in the default model.
MAR00921 | ceramide pool + UDP-galactose => D-galactosyl-N-acylsphingosine + H+ + UDP | endoplasmic reticulum | 2.4.1.45 | UGT8 | 9125199, 423891, 423891, 423891, 9125199, 9125199
MAR00926 | glucosylceramide pool + UDP-galactose => H+ + LacCer pool + UDP | cytosol | 2.4.1.- | GLT8D1 or B4GALT7 or PIGV or PIGB or POMGNT1 or B4GALT1 or UGGT2 or GALNTL5 or GALNT7 or B4GALT2 or A4GNT or B4GALT6 or PIGZ or GLT8D2 or B4GALT4 or GCNT7 or STT3A or UGGT1 or B4GALNT3 or PIGM or OGT or GBGT1 or B3GNT7 or B4GALT5 or B4GALT3 or B3GALT2 or B3GALNT2 or POGLUT1 or STT3B or B4GALNT2 or MGAT5B or B3GNT2 or B3GALT1 or FUT9 or POFUT3 or QTGAL or B3GNT4 or B3GNT5 or B3GNT8 or B3GNT3 or FUT7 or B4GALNT4 or B3GALT5 or B3GLCT or ALG1L1P or FUT4 or POFUT4 or B3GNT6 or GLT6D1 or MGAT4D or B3GNT9 or ALG1L2 | 11172001, 11172001, 11172001 Closed in the default model.
MAR03248: N-Acylsphingosine Galactosyltransferase | UDP-galactose + ceramide pool => H+ + UDP + D-galactosyl-N-acylsphingosine | extracellular | 2.4.1.47 | - | 423891, 9125199 Closed in the default model.
MAR03249: N-Acylsphingosine Galactosyltransferase | UDP-galactose + ceramide pool => H+ + UDP + D-galactosyl-N-acylsphingosine | nucleus | 2.4.1.47 | - | 423891, 9125199 Closed in the default model.
MAR00790 | H2O + sulfatide => D-galactosyl-N-acylsphingosine + H+ + sulfate | lysosome | 3.1.6.8 | ARSD or ARSA or ARSL | - Closed in the default model.
MAR00792 | D-galactosyl-N-acylsphingosine + PAPS => H+ + PAP + sulfatide | lysosome | 2.8.2.11 | GAL3ST1 | - Closed in the default model.
MAR00793 | D-galactosyl-N-acylsphingosine + H2O => ceramide pool + glucose | lysosome | 3.2.1.46 | GALC | -